Pathway: Glycerophospholipid metabolism - Wolbachia endosymbiont of Cimex lectularius
KEGG pathway wcl00564
Organism: Wolbachia endosymbiont of Cimex lectularius (Prokaryotes > Bacteria > Alphaproteobacteria > Wolbachia)
Derived from the reference map by orthology, which does not show that the pathway is active here.
Class: Metabolism > Lipid metabolism

[Phosphatidylethanolamine (PE) biosynthesis, PA => PS => PE (module M00093, complete in this genome)]
1. Phosphatidate => CDP-diacylglycerol. CTP + Phosphatidate <=> Diphosphate + CDP-diacylglycerol (R01799, EC 2.7.7.41). Catalysed by phosphatidate cytidylyltransferase: cdsA (WCLE_009520).
2. CDP-diacylglycerol => Phosphatidylserine. CDP-diacylglycerol + L-Serine <=> CMP + Phosphatidylserine (R01800, EC 2.7.8.8). Catalysed by CDP-diacylglycerol---serine O-phosphatidyltransferase: pssA (WCLE_006150).
3. Phosphatidylserine => Phosphatidylethanolamine. Phosphatidylserine <=> Phosphatidylethanolamine + CO2 (R02055, EC 4.1.1.65). Catalysed by phosphatidylserine decarboxylase: psd (WCLE_006160).

[Further reactions]
sn-Glycerol 3-phosphate <=> Glycerone phosphate. sn-Glycerol 3-phosphate + NAD+ <=> Glycerone phosphate + NADH + H+ (R00842, EC 1.1.1.94). Catalysed by glycerol-3-phosphate dehydrogenase (NAD(P)+): gpsA (WCLE_00390).
1-Acyl-sn-glycerol 3-phosphate => Phosphatidate. Phosphatidate + CoA <=> 1-Acyl-sn-glycerol 3-phosphate + Acyl-CoA (R02241, EC 2.3.1.51). Catalysed by 1-acyl-sn-glycerol-3-phosphate acyltransferase: plsC (WCLE_00350).
Glycerone phosphate => sn-Glycerol 1-phosphate. sn-Glycerol 1-phosphate + NAD+ <=> Glycerone phosphate + NADH + H+ (R05679, EC 1.1.1.261). Catalysed by glycerol-1-phosphate dehydrogenase [NAD(P)+]: egsA (WCLE_001040).
Glycerone phosphate => sn-Glycerol 1-phosphate. sn-Glycerol 1-phosphate + NADP+ <=> Glycerone phosphate + NADPH + H+ (R05680, EC 1.1.1.261). Catalysed by glycerol-1-phosphate dehydrogenase [NAD(P)+]: egsA.
sn-Glycerol 3-phosphate <=> Glycerone phosphate. sn-Glycerol 3-phosphate + NADP+ <=> Glycerone phosphate + NADPH + H+ (R00844, EC 1.1.1.94). Catalysed by glycerol-3-phosphate dehydrogenase (NAD(P)+): gpsA.
sn-Glycerol 3-phosphate => 1-Acyl-sn-glycerol 3-phosphate. Acyl phosphate + sn-Glycerol 3-phosphate <=> 1-Acyl-sn-glycerol 3-phosphate + Orthophosphate (R12241, EC 2.3.1.275). Catalysed by acyl phosphate:glycerol-3-phosphate acyltransferase: plsY (WCLE_006130).
CDP-diacylglycerol => Phosphatidylglycerophosphate. CDP-diacylglycerol + sn-Glycerol 3-phosphate <=> CMP + Phosphatidylglycerophosphate (R01801, EC 2.7.8.5). Catalysed by CDP-diacylglycerol---glycerol-3-phosphate 3-phosphatidyltransferase: pgsA (WCLE_006480).
Phosphatidylglycerophosphate => Phosphatidylglycerol. Phosphatidylglycerophosphate + H2O <=> Phosphatidylglycerol + Orthophosphate (R02029, EC 3.1.3.27). Catalysed by phosphatidylglycerophosphatase A: pgpA (WCLE_00400).

[Modules complete in this genome]
Phosphatidylethanolamine (PE) biosynthesis, PA => PS => PE (M00093)
